Lipopolysaccharide biosynthesis in Stenotrophomonas nitritireducens
Subsystem of KBase model GCF_001700965.1, a genome-scale metabolic model of Stenotrophomonas nitritireducens. It holds 18 reactions and 11 genes.
The model file names no subsystems; reactions are grouped by the subsystem or pathway that their identifiers have in BiGG, VMH, KEGG or MetaCyc, so a group may be only a fragment of its pathway.

reaction | equation | compartment | EC | gene rule | PMID
phosphoenolpyruvate:D-arabinose-5-phosphate C-(1-carboxyvinyl)transferase (phosphate-hydrolysing, 2-carboxy-2-oxoethyl-forming) | H2O + Phosphoenolpyruvate + D-Arabinose5-phosphate -> Phosphate + 3-Deoxy-D-manno-octulosonate8-phosphate | cytosol | 2.5.1.55, 4.1.2.16 | BCV67_RS17710 | -
3-Deoxy-D-manno-octulosonate-8-phosphate 8-phosphohydrolase | H2O + 3-Deoxy-D-manno-octulosonate8-phosphate -> Phosphate + KDO | cytosol | 3.1.3.45 | BCV67_RS15200 | -
CTP:3-deoxy-D-manno-octulosonate cytidylyltransferase | CTP + KDO -> PPi + H+ + CMP-KDO | cytosol | 2.7.7.38 | BCV67_RS17015 | -
CMP-3-deoxy-D-manno-oct-2-ulosonate:(KDO)-lipid IVA 3-deoxy-D-manno-oct-2-ulosonate transferase | CMP-KDO + KDO-lipid IV(A) -> CMP + H+ + kdo2-lipid iva | cytosol | 2.4.99.13 | - | -
Endotoxin Synthesis (lauroyl transferase) | kdo2-lipid iva + Dodecanoyl-ACP -> Lauroyl-KDO2-lipid IV(A) + ACP | cytosol | 2.3.1.-, 2.3.1.241 | BCV67_RS07450 and BCV67_RS05660 | -
Endotoxin Synthesis (myristoyl transferase) | Lauroyl-KDO2-lipid IV(A) + Myristoyl-ACP -> kdo2-lipid a + ACP | cytosol | 2.3.1.- | - | -
CMP-3-deoxy-D-manno-oct-2-ulosonate:lipid IVA 3-deoxy-D-manno-oct-2-ulosonate transferase | CMP-KDO + Lipid IV(A) -> CMP + H+ + KDO-lipid IV(A) | cytosol | 2.4.99.12 | - | -
(R)-3-Hydroxytetradecanoly-[acyl-carrier-protein]:UDP-N-acetyl-glucosamine 3-O-(3-hydroxytetradecanoyl)transferase | UDP-N-acetylglucosamine + H+ + HMA -> UDP-3-O-(beta-hydroxymyristoyl)-N-acetylglucosamine + ACP | cytosol | 2.3.1.129 | BCV67_RS03365 | -
UDP-3-O-[(3R)-3-hydroxymyristoyl]-N-acetylglucosamine amidohydrolase | H2O + UDP-3-O-(beta-hydroxymyristoyl)-N-acetylglucosamine <-> Acetate + UDP-3-O-(beta-hydroxymyristoyl)-D-glucosamine | cytosol | 3.5.1.108 | BCV67_RS13235 | -
(3R)-3-hydroxymyristoyl-[acyl-carrier protein]:UDP-3-O-[(3R)-3-hydroxymyristoyl]-alpha-D-glucosamine N-acetyltransferase | UDP-3-O-(beta-hydroxymyristoyl)-D-glucosamine + HMA -> UDP-2,3-bis(3-hydroxytetradecanoyl)glucosamine + ACP | cytosol | 2.3.1.191 | BCV67_RS03355 | -
UDP-2,3-bis(3-hydroxytetradecanoyl)glucosamine:2,3-bis-(3-hydroxytetradecanoyl)-alpha-D-glucosaminyl-1-phosphate 2,3-bis(3-hydroxytetradecanoyl)-glucosaminyltransferase | UDP-2,3-bis(3-hydroxytetradecanoyl)glucosamine + Lipid X <-> UDP + Lipid A disaccharide | cytosol | 2.4.1.182 | BCV67_RS03370 | -
ATP:2,3,2',3'-tetrakis(3-hydroxytetradecanoyl)-D-glucosaminyl-beta-D-1,6-glucosaminyl-alpha-phosphate 4-O'-phosphotransferase | ATP + Lipid A disaccharide <-> ADP + H+ + Lipid IV(A) | cytosol | 2.7.1.130 | BCV67_RS17010 | -
UDP-2,3-bis[(3R)-3-hydroxymyristoyl]-alpha-D-glucosamine 2,3-bis[(3R)-3-hydroxymyristoyl]-beta-D-glucosaminyl 1-phosphate phosphohydrolase | H2O + UDP-2,3-bis(3-hydroxytetradecanoyl)glucosamine -> 2 H+ + UMP + Lipid X | cytosol | 3.6.1.54 | BCV67_RS14365 | -
D-glycero-beta-D-manno-heptose-7-phosphate aldose-ketose-isomerase | Sedoheptulose7-phosphate -> D-Glycero-D-manno-heptose7-phosphate | cytosol | 5.3.1.28 | - | -
ATP:D-glycero-beta-D-manno-heptose 7-phosphate 1-phosphotransferase | ATP + D-Glycero-D-manno-heptose7-phosphate -> ADP + H+ + D-Glycero-D-manno-heptose1-7-bisphosphate | cytosol | 2.7.1.167 | - | -
D-glycero-beta-D-manno-heptose 1,7-bisphosphate 7-phosphohydrolase | H2O + D-Glycero-D-manno-heptose1-7-bisphosphate -> Phosphate + D-Glycero-D-manno-heptose1-phosphate | cytosol | 3.1.3.82 | - | -
ATP:D-glycero-beta-D-manno-heptose 1-phosphate adenylyltransferase | ATP + D-Glycero-D-manno-heptose1-phosphate -> PPi + ADP-D-glycero-D-manno-heptose | cytosol | 2.7.7.70 | - | -
ADP-D-glycero-D-manno-heptose 6-epimerase | ADP-D-glycero-D-manno-heptose -> ADP-L-glycero-D-manno-heptose | cytosol | 5.1.3.20 | - | -

Genes: BCV67_RS17010, BCV67_RS17710, BCV67_RS15200, BCV67_RS03370, BCV67_RS03355, BCV67_RS13235, BCV67_RS17015, BCV67_RS07450, BCV67_RS05660, BCV67_RS03365, BCV67_RS14365